Gut microbiome atlas model msp_1783: Sphingolipid metabolism
Organism: Fusobacterium periodonticum (metagenomic species pangenome msp_1783)
3 reactions.
The model file names no subsystems; reactions are grouped by the subsystem or pathway that their identifiers have in BiGG, VMH, KEGG or MetaCyc, so a group may be only a fragment of its pathway.

1. beta-D-Galactosyl-1,4-beta-D-glucosylceramide galactohydrolase, EC 3.2.1.23
   H2O + LacCer -> beta D-Galactose + Glucocerebroside  (cytosol)

2. D-Glucosyl-N-acylsphingosine glucohydrolase, EC 3.2.1.45
   H2O + Glucocerebroside -> D-Glucose + Ceramide  (cytosol)

3. beta-D-Galactosyl-1,4-beta-D-glucosylceramide galactohydrolase, EC 3.2.1.23
   H2O + LacCer -> Galactose + Glucocerebroside  (cytosol)